One subsystem of L_lactis_fbc_delGLUSx_delGLUSy (behzadk/ParaGEM), a genome-scale metabolic model of an organism or community that the file does not name: 8 reactions and 4 genes.
The model file names no subsystems; reactions are grouped by the subsystem or pathway that their identifiers have in BiGG, VMH, KEGG or MetaCyc, so a group may be only a fragment of its pathway.

1. Lipoteichoic acid synthesis  n24   linked  glucose substituted
   2400 UDPglucose + 2400 CDPglycerol + Diglucosyl 1 2 diacylglycerol => 2400 CMP + 4800 H+ + 2400 UDP + Lipoteichoic acid n24 linked glucose substituted  (cytosol)

2. Lipoteichoic acid synthesis  n24   linked  N acetylglucosamine substituted
   2400 UDP-N-acetyl-D-glucosamine + 2400 CDPglycerol + Diglucosyl 1 2 diacylglycerol => 2400 CMP + 4800 H+ + 2400 UDP + Lipoteichoic acid n24 linked N acetyl D glucosamine  (cytosol)

3. Lipoteichoic acid synthesis  n24   unliked  D alanine substituted
   2400 D-Alanine + 2400 ATP + 2400 H2O + 2400 CDPglycerol + Diglucosyl 1 2 diacylglycerol => 2400 AMP + 2400 CMP + 4800 H+ + 2400 Diphosphate + Lipoteichoic acid n24 linked D alanine substituted  (cytosol)
   Genes: AAK05356_1 and AAK05357_1 and AAK05358_1 and AAK05359_1

4. Lipoteichoic acid synthesis  n24   linked  unsubstituted
   2400 CDPglycerol + Diglucosyl 1 2 diacylglycerol => 2400 CMP + 2400 H+ + Lipoteichoic acid n24 linked unsubstituted  (cytosol)

5. Peptidoglycan subunit synthesis
   Undecaprenyl-diphospho-N-acetylmuramoyl-(N-acetylglucosamine)-L-ala-D-glu-meso-2,6-diaminopimeloyl-D-ala-D-ala => H+ + Undecaprenyl diphosphate + Peptidoglycan subunit of Bacillus subtilis  (cytosol)

6. Glycerol teichoic acid  n45   unlinked  unsubstituted
   UDP-N-acetyl-D-glucosamine + UDP-N-acetyl-D-mannosamine + 45 CDPglycerol => 45 CMP + 46 H+ + UDP + UMP + Glycerol teichoic acid n45 unlinked unsubstituted  (cytosol)

7. Glycerol teichoic acid  n45   unlinked  D ala substituted
   45 D-Alanine + 45 ATP + 45 H2O + UDP-N-acetyl-D-glucosamine + UDP-N-acetyl-D-mannosamine + 45 CDPglycerol => 45 AMP + 45 CMP + 91 H+ + 45 Diphosphate + UDP + UMP + Glycerol teichoic acid n45 unlinked D ala substituted  (cytosol)

8. Glycerol teichoic acid  n45   unlinked  glucose substituted
   H2O + UDP-N-acetyl-D-glucosamine + UDP-N-acetyl-D-mannosamine + 45 UDPglucose + 45 CDPglycerol => 45 CMP + 91 H+ + 46 UDP + UMP + Glycerol teichoic acid n45 unlinked glucose substituted  (cytosol)

Genes: AAK05356_1, AAK05357_1, AAK05358_1, AAK05359_1

Subsystem: Cell wall